SRR9206014.asm1 (Gibbons-Lab/2021_microbiome_course_data): Inorganic Ion Transport and Metabolism
Organism: an organism or community that the file does not name
49 reactions and 55 genes.
The model file names no subsystems; reactions are grouped by the subsystem or pathway that their identifiers have in BiGG, VMH, KEGG or MetaCyc, so a group may be only a fragment of its pathway.

reaction | equation | compartment | EC | gene rule | PMID
Calcium / sodium antiporter (1:1) | Calcium [cytosol] + Sodium [periplasm] <-> Calcium [periplasm] + Sodium [cytosol] | several | - | k141_50_9 | -
Copper (Cu+2) ABC transporter (periplasm) | ATP [cytosol] + Copper [cytosol] + H2O [cytosol] -> ADP [cytosol] + Copper [periplasm] + H+ [cytosol] + Phosphate [cytosol] | several | 3.6.3.4 | k141_16_20 or k141_52_112 | -
Iron (II) transport via ABC system (periplasm) | ATP [cytosol] + Fe2+ [periplasm] + H2O [cytosol] -> ADP [cytosol] + Fe2+ [cytosol] + H+ [cytosol] + Phosphate [cytosol] | several | - | k141_52_226 | -
Ferroxidase | 4 Fe2+ + 4 H+ + O2 -> 4 Iron (Fe3+) + 2 H2O | cytosol | 1.16.3.1 | k141_52_146 | -
Iron (II) transport in via proton symport (periplasm) | Fe2+ [periplasm] + H+ [periplasm] -> Fe2+ [cytosol] + H+ [cytosol] | several | - | k141_42_168 | -
Iron transport from ferric-dicitrate via ABC system (periplasm) | ATP [cytosol] + Fe(III)dicitrate [periplasm] + H2O [cytosol] -> ADP [cytosol] + 2 Citrate [cytosol] + Iron (Fe3+) [cytosol] + H+ [cytosol] + Phosphate [cytosol] | several | - | k141_52_162 or (k141_52_161 and k141_54_6) or (k141_38_4 and k141_42_469 and k141_52_161) | -
Fe-enterobactin transport via ABC system (periplasm) | ATP [cytosol] + Fe-enterobactin [periplasm] + H2O [cytosol] -> ADP [cytosol] + Fe-enterobactin [cytosol] + H+ [cytosol] + Phosphate [cytosol] | several | 3.6.3.34 | k141_38_4 and k141_42_469 | -
Fe-enterobactin reduction (Fe(III)-unloading) | FADH2 + 2 Fe-enterobactin -> 2 Enterochelin + FAD + 2 Fe2+ + 2 H+ | cytosol | - | - | -
Enterochelin transport (secretion periplasm) | Enterochelin [periplasm] + H+ [periplasm] -> Enterochelin [extracellular space] + H+ [cytosol] | several | - | - | -
Ferroxidase | 4 Fe2+ + 4 H+ + O2 -> 4 Iron (Fe3+) + 2 H2O | periplasm | 1.16.3.1 | - | -
Iron (III) transport via ABC system (periplasm to cytoplasm) | ATP [cytosol] + Iron (Fe3+) [periplasm] + H2O [cytosol] -> ADP [cytosol] + Iron (Fe3+) [cytosol] + H+ [cytosol] + Phosphate [cytosol] | several | 3.6.3.30 | k141_12_144 | -
Hydrogen sulfide oxidation | Hydrogen sulfide + 2 O2 -> 2 H+ + Sulfate | cytosol | - | none (spontaneous) | -
Mercury (Hg+2) ABC transporter (periplasm) | ATP [cytosol] + H2O [cytosol] + Mercury charged 2 [cytosol] -> ADP [cytosol] + H+ [cytosol] + Mercury charged 2 [periplasm] + Phosphate [cytosol] | several | - | k141_52_112 | -
Magnesium (+2) transport in via diffusion | Magnesium [periplasm] -> Magnesium [cytosol] | several | - | k141_51_46 | -
Magnesium (Mg+2) ABC transporter (ubtake, periplasm) | ATP [cytosol] + H2O [cytosol] + Magnesium [periplasm] -> ADP [cytosol] + H+ [cytosol] + Magnesium [cytosol] + Phosphate [cytosol] | several | 3.6.3.2 | k141_39_24 or k141_53_15 or (k141_26_246 and k141_51_46) | -
Sodium proton antiporter (H:NA is 2) (periplasm) | 2 H+ [periplasm] + Sodium [cytosol] -> 2 H+ [cytosol] + Sodium [periplasm] | several | - | k141_42_175 | -
Sodium transport out via proton antiport (cytoplasm to periplasm) | H+ [periplasm] + Sodium [cytosol] -> H+ [cytosol] + Sodium [periplasm] | several | - | k141_23_233 or k141_26_280 or k141_47_10 or k141_48_31 or k141_52_219 | -
Ammonia reversible transport (periplasm) | Ammonium [periplasm] <-> Ammonium [cytosol] | several | - | none (spontaneous) | -
Nitrate transport in via nitrite antiport (periplasm) | Nitrite [cytosol] + Nitrate [periplasm] -> Nitrite [periplasm] + Nitrate [cytosol] | several | - | - | -
O2 transport via diffusion (periplasm) | O2 [periplasm] <-> O2 [cytosol] | several | - | none (spontaneous) | -
Phosphate export via facillated diffusion (periplasm) | Phosphate [cytosol] -> Phosphate [periplasm] | several | - | k141_53_18 | -
Phosphate transport via ABC system (uptake, periplasm) | ATP [cytosol] + H2O [cytosol] + Phosphate [periplasm] -> ADP [cytosol] + H+ [cytosol] + 2 Phosphate [cytosol] | several | 3.6.3.27 | k141_12_18 and k141_12_19 and k141_12_20 | -
Salmochelin S4 Fe III transport via ABC system periplasm | ATP [cytosol] + H2O [cytosol] + Salmochelin-S4-Fe-III [periplasm] -> ADP [cytosol] + H+ [cytosol] + Phosphate [cytosol] + Salmochelin-S4-Fe-III [cytosol] | several | - | k141_38_4 and k141_42_469 | -
Salmochelin S4 Fe III reduction Fe III unloading | FADH2 + 2 Salmochelin-S4-Fe-III -> FAD + 2 Fe2+ + 4 H+ + 2 Salmochelin-S4 | cytosol | - | - | -
Salmochelin S4 transport secretion periplasm | H+ [periplasm] + Salmochelin-S4 [periplasm] -> H+ [cytosol] + Salmochelin-S4 [extracellular space] | several | - | - | -
Selenite transport via diffusion, cytosol | Selenite [extracellular space] <-> Selenite [cytosol] | several | - | - | -
Selenate transport via proton symport (periplasm) | 2 H+ [periplasm] + Selenate [periplasm] -> 2 H+ [cytosol] + Selenate [cytosol] | several | - | k141_16_11 or k141_26_94 or k141_9_29 | -
Sulfate transport in via proton symport (periplasm to cytoplasm) | H+ [periplasm] + Sulfate [periplasm] -> H+ [cytosol] + Sulfate [cytosol] | several | - | k141_50_72 | -
Sulfate transport via ABC system (periplasm) | ATP [cytosol] + H2O [cytosol] + Sulfate [periplasm] -> ADP [cytosol] + H+ [cytosol] + Phosphate [cytosol] + Sulfate [cytosol] | several | 3.6.3.25 | k141_12_19 or k141_16_11 or k141_26_94 or k141_29_110 or k141_42_504 or k141_48_195 or k141_48_274 or k141_9_29 or (k141_12_19 and k141_48_195) | -
Thiosulfate transport via ABC system (periplasm) | ATP [cytosol] + H2O [cytosol] + Thiosulfate [periplasm] -> ADP [cytosol] + H+ [cytosol] + Phosphate [cytosol] + Thiosulfate [cytosol] | several | 3.6.3.25 | k141_16_11 or k141_26_94 or k141_29_110 or k141_42_504 or k141_9_29 | -
Cadmium (Cd+2) ABC transporter (periplasm) | ATP [cytosol] + Cadmium [cytosol] + H2O [cytosol] -> ADP [cytosol] + Cadmium [periplasm] + H+ [cytosol] + Phosphate [cytosol] | several | 3.6.3.3, 3.6.3.46 | k141_52_112 | -
Cadmium (+2) transport in via permease (no H+) | Cadmium [periplasm] -> Cadmium [cytosol] | several | - | - | -
Cadmium (Cd+2) transport out via proton antiport (periplasm) | Cadmium [cytosol] + H+ [periplasm] -> Cadmium [periplasm] + H+ [cytosol] | several | - | k141_42_47 | -
Chloride transport out via proton antiport (2:1) (periplasm) | 2 Chloride [cytosol] + H+ [periplasm] -> 2 Chloride [periplasm] + H+ [cytosol] | several | - | k141_17_75 or k141_52_20 | -
Chloride ion transport in via diffusion (periplasm) | Chloride [periplasm] -> Chloride [cytosol] | several | - | - | -
Cobalt (Co+2) ABC transporter (periplasm) | ATP [cytosol] + Co2+ [cytosol] + H2O [cytosol] -> ADP [cytosol] + Co2+ [periplasm] + H+ [cytosol] + Phosphate [cytosol] | several | - | k141_14_30 or k141_52_112 | -
Cobalt II transport via ABC system periplasm I | ATP [cytosol] + Co2+ [periplasm] + H2O [cytosol] -> ADP [cytosol] + Co2+ [cytosol] + H+ [cytosol] + Phosphate [cytosol] | several | - | k141_14_30 or k141_48_166 | -
Cobalt (Co+2) transport out via proton antiport (periplasm) | Co2+ [cytosol] + H+ [periplasm] -> Co2+ [periplasm] + H+ [cytosol] | several | - | k141_42_47 | -
Potassium ABC transporter (periplasm) | ATP [cytosol] + H2O [cytosol] + Potassium [periplasm] -> ADP [cytosol] + H+ [cytosol] + Potassium [cytosol] + Phosphate [cytosol] | several | 3.6.3.10, 3.6.3.12 | (k141_23_115 and k141_23_116) or (k141_23_114 and k141_23_115 and k141_23_116) or (k141_23_112 and k141_23_114 and k141_23_115 and k141_23_116) | -
Potassium transport out via proton antiport (periplasm) | H+ [periplasm] + Potassium [cytosol] -> H+ [cytosol] + Potassium [periplasm] | several | - | k141_26_280 or k141_28_75 or k141_42_513 or k141_47_10 or k141_48_31 or k141_52_122 | -
Potassium transport in via proton symport (periplasm) | H+ [periplasm] + Potassium [periplasm] -> H+ [cytosol] + Potassium [cytosol] | several | - | k141_26_249 or k141_28_66 or k141_48_29 or k141_52_23 or (k141_28_65 and k141_48_29) | -
Manganese (Mn+2) transport out via proton antiport (periplasm) | H+ [periplasm] + Manganese [cytosol] -> H+ [cytosol] + Manganese [periplasm] | several | - | k141_42_47 | -
Manganese Mn2 transport via ABC system periplasm | ATP [cytosol] + H2O [cytosol] + Manganese [periplasm] -> ADP [cytosol] + H+ [cytosol] + Manganese [cytosol] + Phosphate [cytosol] | several | 3.6.3.35 | k141_14_35 or k141_4_3 or (k141_4_3 and k141_51_96) or (k141_51_96 and k141_54_6) | -
Nickle (Ni+2) ABC transporter (periplasm) | ATP [cytosol] + H2O [cytosol] + Nickel [cytosol] -> ADP [cytosol] + H+ [cytosol] + Nickel [periplasm] + Phosphate [cytosol] | several | 3.6.3.24 | k141_52_112 | -
Nickel transport via ABC system (uptake, periplasm) | ATP [cytosol] + H2O [cytosol] + Nickel [periplasm] -> ADP [cytosol] + H+ [cytosol] + Nickel [cytosol] + Phosphate [cytosol] | several | 3.6.3.24 | k141_14_30 or k141_23_415 or k141_39_24 | -
Nickle (Ni+2) transport out via proton antiport (periplasm) | H+ [periplasm] + Nickel [cytosol] -> H+ [cytosol] + Nickel [periplasm] | several | - | k141_42_47 | -
Zinc (Zn+2) ABC transporter, efflux (periplasm) | ATP [cytosol] + H2O [cytosol] + Zinc [cytosol] -> ADP [cytosol] + H+ [cytosol] + Phosphate [cytosol] + Zinc [periplasm] | several | 3.6.3.5 | k141_52_112 | -
Zinc (Zn+2) transport via ABC system (periplasm) | ATP [cytosol] + H2O [cytosol] + Zinc [periplasm] -> ADP [cytosol] + H+ [cytosol] + Phosphate [cytosol] + Zinc [cytosol] | several | 3.6.3.5 | k141_4_3 or (k141_4_3 and k141_51_96) or (k141_51_96 and k141_54_6) | -
Zinc (Zn+2) transport out via proton antiport (periplasm) | H+ [periplasm] + Zinc [cytosol] -> H+ [cytosol] + Zinc [periplasm] | several | - | k141_42_47 | -

Genes: k141_50_9, k141_52_112, k141_42_47, k141_17_75, k141_52_20, k141_14_30, k141_16_20, k141_48_166, k141_52_226, k141_42_168, k141_52_162, k141_52_161, k141_54_6, k141_38_4, k141_42_469, k141_12_144, k141_52_146, k141_23_115, k141_23_116, k141_23_114, k141_23_112, k141_26_249, k141_28_66, k141_48_29, k141_52_23, k141_28_65, k141_26_280, k141_28_75, k141_42_513, k141_47_10, k141_48_31, k141_52_122, k141_51_46, k141_39_24, k141_53_15, k141_26_246, k141_14_35, k141_4_3, k141_51_96, k141_42_175, k141_23_233, k141_52_219, k141_23_415, k141_53_18, k141_12_18, k141_12_19, k141_12_20, k141_16_11, k141_26_94, k141_9_29, k141_50_72, k141_29_110, k141_42_504, k141_48_195, k141_48_274